AGORA2 Peptoniphilus lacrimalis DSM 7455: Urea cycle
Organism: Peptoniphilus lacrimalis DSM 7455
6 reactions and 4 genes.
Reactions are grouped by the subsystem they have in other AGORA2 strains.

1. N-acetylglutamate synthase (ACGS), EC 2.3.1.1
   Acetyl-CoA + L-glutamate => N-acetyl-L-glutamate(2-) + CoA + H+  (cytoplasm)
   Genes: 1122949.3.1455_19_1.peg or 1122949.3.1455_19_1.peg
   MetaNetX MNXR30582

2. Acetylornithine deacetylase, reversible (ACODAr), EC 3.5.1.14, 3.5.1.16
   N(2)-acetyl-L-ornithine + H2O <=> Acetate + Ornithine  (cytoplasm)
   Genes: 1122949.3.1453_8.peg
   MetaNetX MNXR30607

3. ornithine carbamoyltransferase (OCBT), EC 2.1.3.3
   Carbamoyl phosphate + Ornithine <=> L-citrulline + H+ + phosphate  (cytoplasm)
   MetaNetX MNXR51003

4. N-acetyl-g-glutamyl-phosphate reductase (AGPR), EC 1.2.1.38
   2-acetamido-5-oxopentanoate + NADP+ + phosphate <=> N-acetyl-L-gamma-glutamyl phosphate(3-) + H+ + NADPH  (cytoplasm)
   Genes: 1122949.3.1454_5.peg
   MetaNetX MNXR571

5. Arginase (ARGN), EC 3.5.3.1
   L-arginine + H2O => Ornithine + Urea  (cytoplasm)
   Genes: g.29655.CDS.179
   Rhea 20572; KEGG R00551; MetaNetX MNXR95945

6. L-Glutamate 5-Semialdehyde Dehydratase (Spontaneous) (G5SADs)
   L-Glutamate 5-semialdehyde => 1-Pyrroline-5-carboxylate + H2O + H+  (cytoplasm)
   Rhea 28237; KEGG R03314; MetaNetX MNXR99897

Genes: 1122949.3.1455_19_1.peg, 1122949.3.1453_8.peg, 1122949.3.1454_5.peg, g.29655.CDS.179